One subsystem of Path2Models BMID000000141988, a genome-scale metabolic model of Variovorax paradoxus (strain EPS): 23 reactions and 49 genes.
The model assigns no subsystems; reactions are grouped by the KEGG pathway of their KEGG reaction, so a group may be only a fragment of its pathway. Arrows are two-way because the pipeline did not curate directions.

1. Succinate-semialdehyde:NADP+ oxidoreductase, EC 1.2.1.16, 1.2.1.79
   2 H(+) + succinate(2-) + NADPH ⇌ 4-oxobutanoate + H2O + NADP(+)  (intracellular)
   Genes: Varpa_0615 or Varpa_4533 or MetaCyc_GHGJ_621_MONOMER
   KEGG R00714

2. 5-carboxymethyl-2-hydroxymuconic-semialdehyde:NADP+ oxidoreductase, EC 1.1.1.312, 1.2.1.45
   H(+) + H(+) + (3E)-5-oxopent-3-ene-1,2,5-tricarboxylate + NADPH ⇌ 5-Carboxymethyl-2-hydroxymuconic semialdehyde + H2O + NADP(+)  (intracellular)
   Genes: Varpa_0247
   KEGG R04419

3. 5-carboxymethyl-2-hydroxymuconic-semialdehyde:NAD+ oxidoreductase, EC 1.1.1.312, 1.2.1.45, 1.2.1.60
   2 H(+) + NADH(2-) + (3E)-5-oxopent-3-ene-1,2,5-tricarboxylate ⇌ 5-Carboxymethyl-2-hydroxymuconic semialdehyde + H2O + NAD(+)  (intracellular)
   Genes: Varpa_0247 or MetaCyc_GHGJ_253_MONOMER
   KEGG R04418

4. Succinate-semialdehyde:NAD+ oxidoreductase, EC 1.2.1.16, 1.2.1.24
   2 H(+) + NADH(2-) + succinate(2-) ⇌ 4-oxobutanoate + H2O + NAD(+)  (intracellular)
   Genes: Varpa_0615 or Varpa_4533
   KEGG R00713

5. 3,4-dihydroxyphenylethyleneglycol:NAD+ oxidoreductase, EC 1.1.1.1
   3,4-dihydroxyphenylethyleneglycol + NAD(+) ⇌ H(+) + NADH(2-) + 3,4-dihydroxymandelaldehyde  (intracellular)
   Genes: Varpa_1874
   KEGG R04880

6. 4-hydroxyphenylacetate,NADH:oxygen oxidoreductase (3-hydroxylating), EC 1.14.14.9
   H2O + (3,4-dihydroxyphenyl)acetate + NAD(+) ⇌ H(+) + NADH(2-) + dioxygen + 4-hydroxyphenylacetate  (intracellular)
   Genes: Varpa_3723
   KEGG R02698

7. 3-Hydroxyphenylacetate,NADH:oxygen oxidoreductase (3-hydroxylating), EC 1.14.14.9
   H2O + (3,4-dihydroxyphenyl)acetate + NAD(+) ⇌ H(+) + NADH(2-) + 3-hydroxyphenylacetate + dioxygen  (intracellular)
   Genes: Varpa_3723
   KEGG R03299

8. 4-Hydroxyphenylpyruvate:oxygen oxidoreductase (hydroxylating,decarboxylating), EC 1.13.11.27
   CO(2) + homogentisate ⇌ 3-(4-hydroxyphenyl)pyruvate + dioxygen  (intracellular)
   Genes: Varpa_2299 or Varpa_5423 or MetaCyc_GHGJ_2319_MONOMER or MetaCyc_GHGJ_5481_MONOMER
   KEGG R02521

9. L-tyrosine:2-oxoglutarate aminotransferase, EC 2.6.1.1, 2.6.1.5, 2.6.1.57, 2.6.1.9
   2-oxoglutarate + L-tyrosine zwitterion ⇌ 3-(4-hydroxyphenyl)pyruvate + L-glutamate  (intracellular)
   Genes: Varpa_0326 or Varpa_0472 or Varpa_1255 or Varpa_1635 or Varpa_3367 or Varpa_3752 or MetaCyc_GHGJ_3789_MONOMER
   KEGG R00734

10. L-Tyrosine:oxygen oxidoreductase (deaminating), EC 1.4.3.2
   H(+) + H2O + dioxygen + L-tyrosine zwitterion ⇌ H(+) + NH4(+) + 3-(4-hydroxyphenyl)pyruvate + hydrogen peroxide  (intracellular)
   Genes: Varpa_0326 or Varpa_0472 or Varpa_1255 or Varpa_1635 or Varpa_3367 or Varpa_3752
   KEGG R00729

11. L-tyrosine:pyruvate aminotransferase, EC 2.6.1.58
   pyruvate + L-tyrosine zwitterion ⇌ 3-(4-hydroxyphenyl)pyruvate + L-alanine zwitterion  (intracellular)
   Genes: Varpa_0326 or Varpa_0472 or Varpa_1255 or Varpa_1635 or Varpa_3367 or Varpa_3752
   KEGG R09254

12. Gentisate:oxygen 1,2-oxidoreductase (decyclizing), EC 1.13.11.4
   H(+) + 3-maleylpyruvate ⇌ dioxygen + 2,5-dihydroxybenzoate  (intracellular)
   Genes: Varpa_0368 or MetaCyc_GHGJ_374_MONOMER
   KEGG R02656

13. Homogentisate:oxygen 1,2-oxidoreductase (decyclizing), EC 1.13.11.5
   H(+) + 4-maleylacetoacetate ⇌ homogentisate + dioxygen  (intracellular)
   Genes: Varpa_0299 or Varpa_3814 or MetaCyc_GHGJ_305_MONOMER or MetaCyc_GHGJ_3851_MONOMER
   KEGG R02519

14. 4-hydroxy-2-oxo-heptandioate succinate semialdehyde-lyase (pyruvate-forming), EC 4.1.2.-, 4.1.2.n4
   4-oxobutanoate + pyruvate ⇌ 4-hydroxy-2-ketopimelate  (intracellular)
   Genes: Varpa_0241
   KEGG R01645, R01647

15. R04895, EC 4.2.1.-
   2-oxohept-3-enedioate + H2O ⇌ 4-hydroxy-2-ketopimelate  (intracellular)
   Genes: Varpa_0242
   KEGG R04895, R06897

16. R04131, EC 4.2.1.-
   H2O + 2-Oxohept-3-enedioate ⇌ 4-hydroxy-2-ketopimelate  (intracellular)
   Genes: Varpa_0242
   KEGG R04131, R04132

17. 3-Maleylpyruvate cis-trans-isomerase, EC 5.2.1.2, 5.2.1.4
   3-maleylpyruvate ⇌ 3-fumarylpyruvate  (intracellular)
   Genes: Varpa_3871
   KEGG R03868

18. 3-fumarylpyruvate fumarylhydrolase, EC 3.7.1.-, 3.7.1.20, 3.7.1.5
   H2O + 3-fumarylpyruvate ⇌ H(+) + pyruvate + fumarate(2-)  (intracellular)
   Genes: Varpa_0369 or Varpa_3873
   KEGG R01085

19. 4-fumarylacetoacetate fumarylhydrolase, EC 3.7.1.2
   H2O + 4-fumarylacetoacetate(2-) ⇌ H(+) + acetoacetate + fumarate(2-)  (intracellular)
   Genes: Varpa_0115 or Varpa_0297 or Varpa_3812 or Varpa_5442 or MetaCyc_GHGJ_225_MONOMER or MetaCyc_GHGJ_256_MONOMER or MetaCyc_GHGJ_375_MONOMER or MetaCyc_GHGJ_732_MONOMER or MetaCyc_GHGJ_3136_MONOMER or MetaCyc_GHGJ_3189_MONOMER or MetaCyc_GHGJ_3910_MONOMER or MetaCyc_GHGJ_5250_MONOMER or MetaCyc_GHGJ_5505_MONOMER or MetaCyc_GHGJ_116_MONOMER or MetaCyc_GHGJ_303_MONOMER or MetaCyc_GHGJ_3849_MONOMER
   KEGG R01364

20. 5-Carboxymethyl-2-hydroxymuconate delta2,delta4-2-oxo,delta3-isomerase, EC 5.3.3.10
   (3E)-5-oxopent-3-ene-1,2,5-tricarboxylate ⇌ 5-Carboxy-2-oxohept-3-enedioate  (intracellular)
   Genes: Varpa_0243
   KEGG R04379

21. 5-oxopent-3-ene-1,2,5-tricarboxylate carboxy-lyase, EC 4.1.1.68
   H(+) + 5-Carboxy-2-oxohept-3-enedioate ⇌ CO(2) + 2-oxohept-3-enedioate  (intracellular)
   Genes: Varpa_0249 or Varpa_0250
   KEGG R04380

22. R04134, EC 5.3.3.-
   2-oxohept-3-enedioate ⇌ 2-Oxohept-3-enedioate  (intracellular)
   Genes: Varpa_0249 or Varpa_0250
   KEGG R04134

23. 4-Maleylacetoacetate cis-trans-isomerase, EC 5.2.1.2
   4-maleylacetoacetate ⇌ 4-fumarylacetoacetate(2-)  (intracellular)
   Genes: MetaCyc_GHGJ_3908_MONOMER
   KEGG R03181

Genes: Varpa_2299, Varpa_5423, MetaCyc_GHGJ_2319_MONOMER, MetaCyc_GHGJ_5481_MONOMER, Varpa_0615, Varpa_4533, MetaCyc_GHGJ_621_MONOMER, Varpa_1874, Varpa_3871, Varpa_0368, MetaCyc_GHGJ_374_MONOMER, Varpa_0299, Varpa_3814, MetaCyc_GHGJ_305_MONOMER, MetaCyc_GHGJ_3851_MONOMER, Varpa_3723, Varpa_0326, Varpa_0472, Varpa_1255, Varpa_1635, Varpa_3367, Varpa_3752, MetaCyc_GHGJ_3789_MONOMER, Varpa_0243, Varpa_0249, Varpa_0250, Varpa_0242, Varpa_0241, Varpa_0247, MetaCyc_GHGJ_253_MONOMER, Varpa_0115, Varpa_0297, Varpa_3812, Varpa_5442, MetaCyc_GHGJ_225_MONOMER, MetaCyc_GHGJ_256_MONOMER, MetaCyc_GHGJ_375_MONOMER, MetaCyc_GHGJ_732_MONOMER, MetaCyc_GHGJ_3136_MONOMER, MetaCyc_GHGJ_3189_MONOMER, MetaCyc_GHGJ_3910_MONOMER, MetaCyc_GHGJ_5250_MONOMER, MetaCyc_GHGJ_5505_MONOMER, MetaCyc_GHGJ_116_MONOMER, MetaCyc_GHGJ_303_MONOMER, MetaCyc_GHGJ_3849_MONOMER, Varpa_0369, Varpa_3873, MetaCyc_GHGJ_3908_MONOMER

Subsystem: Tyrosine metabolism